Purine metabolism in Acinetobacter baumannii (strain SDF)
Subsystem of Path2Models BMID000000140661, a genome-scale metabolic model of Acinetobacter baumannii (strain SDF). It holds 94 reactions and 108 genes.
The model assigns no subsystems; reactions are grouped by the KEGG pathway of their KEGG reaction, so a group may be only a fragment of its pathway. Arrows are two-way because the pipeline did not curate directions.

1. ATP:D-ribose-5-phosphate diphosphotransferase, EC 2.7.6.1
   H(+) + AMP + 5-phosphoribosyl diphosphate <-> ATP + D-ribose 5-phosphate  (intracellular)
   Genes: ABSDF1961 or ABSDF2627 or MetaCyc_GCL9_1915_MONOMER or MetaCyc_GCL9_3477_MONOMER

2. D-Ribose 1,5-phosphomutase, EC 5.4.2.2, 5.4.2.7
   alpha-D-ribose 1-phosphate(2-) <-> D-ribose 5-phosphate  (intracellular)
   Genes: ABSDF2549

3. ADP-ribose ribophosphohydrolase, EC 3.6.1.-, 3.6.1.13, 3.6.1.21, 3.6.1.53
   H2O + ADP-D-ribose <-> 2 H(+) + AMP + D-ribose 5-phosphate  (intracellular)
   Genes: ABSDF3282 or MetaCyc_GCL9_2898_MONOMER

4. 5'-Inosinate phosphoribohydrolase, EC 3.2.2.12
   hypoxanthine + D-ribose 5-phosphate <-> IMP(2-) + H2O  (intracellular)
   Genes: ABSDF3674

5. IMP:L-aspartate ligase (GDP-forming), EC 6.3.4.4
   H(+) + IMP(2-) + L-aspartate(1-) + GTP <-> 2 H(+) + GDP(2-) + N(6)-(1,2-dicarboxylatoethyl)-AMP(4-) + phosphate  (intracellular)
   Genes: ABSDF1437 or MetaCyc_GCL9_3488_MONOMER

6. N6-(1,2-dicarboxyethyl)AMP AMP-lyase (fumarate-forming), EC 4.3.2.2
   AMP + fumarate(2-) <-> N(6)-(1,2-dicarboxylatoethyl)-AMP(4-)  (intracellular)
   Genes: ABSDF1122 or MetaCyc_GCL9_3489_MONOMER

7. 2'-Deoxyguanosine 5'-diphosphate:oxidized-thioredoxin 2'-oxidoreductase, EC 1.17.4.1
   thioredoxin + GDP(2-) <-> thioredoxin disulfide + H2O + dGDP  (intracellular)
   Genes: ABSDF2721 or ABSDF2723

8. ATP:dGMP phosphotransferase, EC 2.7.4.12, 2.7.4.8
   dGDP + ADP <-> ATP + dGMP(2-)  (intracellular)
   Genes: ABSDF0322 or MetaCyc_GCL9_3135_MONOMER

9. 2'-Deoxyguanosine 5'-monophosphate phosphohydrolase, EC 3.1.3.2, 3.1.3.31, 3.1.3.5, 3.1.3.6, 3.6.1.11
   H2O + dGMP(2-) <-> 2'-deoxyguanosine + phosphate  (intracellular)
   Genes: ABSDF1130 or ABSDF1976

10. dGTP triphosphohydrolase, EC 3.1.5.1
   H2O + dGTP(3-) <-> H(+) + triphosphate(4-) + 2'-deoxyguanosine  (intracellular)
   Genes: ABSDF0917 or MetaCyc_GCL9_3014_MONOMER

11. ATP:deoxyguanosine 5'-phosphotransferase, EC 2.7.1.113, 2.7.1.74
   H(+) + dGMP(2-) + ADP <-> ATP + 2'-deoxyguanosine  (intracellular)
   Genes: ABSDF1130 or ABSDF1976

12. Deoxyguanosine:orthophosphate ribosyltransferase, EC 2.4.2.1, 2.4.2.4
   guanine + 2-deoxy-alpha-D-ribose 1-phosphate(2-) <-> 2'-deoxyguanosine + phosphate  (intracellular)

13. 2'-Deoxyguanosine 5'-triphosphate diphosphohydrolase, EC 3.5.4.25, 3.6.1.-, 3.6.1.19, 3.6.1.23, 3.6.1.55, 3.6.1.56
   H2O + dGTP(3-) <-> H(+) + diphosphate(3-) + dGMP(2-)  (intracellular)
   Genes: ABSDF3036

14. 5-phosphoribosylamine:diphosphate phospho-alpha-D-ribosyltransferase (glutamate-amidating), EC 2.4.2.14
   H2O + L-glutamine zwitterion + 5-phosphoribosyl diphosphate <-> diphosphate(3-) + 5-phosphonato-D-ribosylaminium(1-) + L-glutamate  (intracellular)
   Genes: ABSDF1277 or MetaCyc_GCL9_3493_MONOMER

15. Xanthosine-5'-phosphate:L-glutamine amido-ligase (AMP-forming), EC 6.3.4.1, 6.3.5.2
   H2O + 5'-xanthylate(2-) + ATP + L-glutamine zwitterion <-> 2 H(+) + diphosphate(3-) + GMP(3-) + AMP + L-glutamate  (intracellular)
   Genes: ABSDF0144 or ABSDF1633 or MetaCyc_GCL9_3148_MONOMER

16. 5'-Phosphoribosylformylglycinamide:L-glutamine amido-ligase (ADP-forming), EC 6.3.5.3
   H2O + ATP + L-glutamine zwitterion + N(2)-formyl-N(1)-(5-phospho-D-ribosyl)glycinamide(2-) <-> H(+) + 2-(Formamido)-N1-(5-prime-phosphoribosyl)acetamidine + ADP + L-glutamate + phosphate  (intracellular)
   Genes: ABSDF0918 or MetaCyc_GCL9_3496_MONOMER

17. 2-(Formamido)-N1-(5-phosphoribosyl)acetamidine cyclo-ligase (ADP-forming), EC 6.3.3.1
   H(+) + ATP + 2-(Formamido)-N1-(5-prime-phosphoribosyl)acetamidine <-> H(+) + 5-amino-1-(5-phosphonato-D-ribosyl)imidazol-3-ium + ADP + phosphate  (intracellular)
   Genes: ABSDF0894 or MetaCyc_GCL9_3497_MONOMER

18. 5-amino-1-(5-phospho-D-ribosyl)imidazole:carbon-dioxide ligase (ADP-forming), EC 6.3.4.18
   2 H(+) + 5-carboxylatoamino-1-(5-O-phosphonato-D-ribosyl)imidazole(3-) + ADP + phosphate <-> ATP + 5-amino-1-(5-phosphonato-D-ribosyl)imidazol-3-ium + bicarbonate  (intracellular)
   Genes: ABSDF3658

19. 1-(5-phospho-D-ribosyl)-5-amino-4-imidazolecarboxylate carboxy-lyase, EC 4.1.1.21
   2 H(+) + 5-amino-1-(5-phosphonato-D-ribosyl)imidazole-4-carboxylate <-> CO(2) + 5-amino-1-(5-phosphonato-D-ribosyl)imidazol-3-ium  (intracellular)
   Genes: MetaCyc_GCL9_3492_MONOMER or MetaCyc_GCL9_3495_MONOMER

20. Urea amidohydrolase, EC 3.5.1.5
   2 H(+) + urea + H2O <-> CO(2) + 2 NH4(+)  (intracellular)
   Genes: ABSDF2374 or ABSDF2376 or ABSDF2377 or MetaCyc_GCL9_3746_MONOMER or MetaCyc_GCL9_3747_MONOMER or MetaCyc_GCL9_3748_MONOMER

21. (S)-ureidoglycolate amidohydrolase (decarboxylating), EC 3.5.3.19
   2 H(+) + H2O + (-)-ureidoglycolate <-> CO(2) + 2 NH4(+) + glyoxylate  (intracellular)
   Genes: ABSDF3500 or MetaCyc_GCL9_2866_MONOMER

22. 2-oxo-4-hydroxy-4-carboxy-5-ureidoimidazoline decarboxylase, EC 4.1.1.-, 4.1.1.n1
   H(+) + 5-hydroxy-2-oxo-4-ureido-2,5-dihydro-1H-imidazole-5-carboxylate <-> CO(2) + Allantoin  (intracellular)
   Genes: ABSDF3491 or MetaCyc_GCL9_2730_MONOMER

23. Allantoin amidohydrolase, EC 3.5.2.5
   H2O + Allantoin <-> H(+) + allantoate  (intracellular)
   Genes: ABSDF3490

24. Allantoate amidinohydrolase, EC 3.5.3.4
   H2O + allantoate <-> urea + (-)-ureidoglycolate  (intracellular)
   Genes: ABSDF3499 or MetaCyc_GCL9_2858_MONOMER

25. ATP:carbamate phosphotransferase, EC 2.7.2.2
   2 H(+) + carbamoyl phosphate(2-) + ADP <-> CO(2) + NH4(+) + ATP  (intracellular)

26. Deoxyadenosine aminohydrolase, EC 3.5.4.17, 3.5.4.4
   H(+) + H2O + 2'-deoxyadenosine <-> NH4(+) + 2'-deoxyinosine  (intracellular)
   Genes: ABSDF1427 or ABSDF2749 or MetaCyc_GCL9_2850_MONOMER or MetaCyc_GCL9_2851_MONOMER

27. Deoxyinosine:orthophosphate ribosyltransferase, EC 2.4.2.1, 2.4.2.4
   hypoxanthine + 2-deoxy-alpha-D-ribose 1-phosphate(2-) <-> phosphate + 2'-deoxyinosine  (intracellular)

28. Adenosine aminohydrolase, EC 3.5.4.4
   H(+) + H2O + adenosine <-> NH4(+) + inosine  (intracellular)
   Genes: ABSDF1427 or ABSDF2749 or MetaCyc_GCL9_2850_MONOMER or MetaCyc_GCL9_2851_MONOMER

29. Inosine 5'-monophosphate phosphohydrolase, EC 3.1.3.1, 3.1.3.31, 3.1.3.5
   inosine + phosphate <-> IMP(2-) + H2O  (intracellular)
   Genes: ABSDF1130 or ABSDF1976

30. IMP:NAD+ oxidoreductase, EC 1.1.1.205
   H(+) + NADH(2-) + 5'-xanthylate(2-) <-> IMP(2-) + H2O + NAD(+)  (intracellular)
   Genes: ABSDF3449 or MetaCyc_GCL9_3149_MONOMER

31. IMP:diphosphate phospho-D-ribosyltransferase, EC 2.4.2.8
   hypoxanthine + 5-phosphoribosyl diphosphate <-> diphosphate(3-) + IMP(2-)  (intracellular)
   Genes: ABSDF3674 or MetaCyc_GCL9_3773_MONOMER or MetaCyc_GCL9_3190_MONOMER

32. Inosine 5'-triphosphate pyrophosphohydrolase, EC 3.6.1.-, 3.6.1.19, 3.6.1.8
   H2O + ITP(3-) <-> H(+) + diphosphate(3-) + IMP(2-)  (intracellular)
   Genes: ABSDF3036

33. IMP 1,2-hydrolase (decyclizing), EC 2.1.2.3, 3.5.4.10
   IMP(2-) + H2O <-> 5-formamido-1-(5-phospho-D-ribosyl)imidazole-4-carboxamide(2-)  (intracellular)
   Genes: ABSDF1513

34. 10-Formyltetrahydrofolate:5'-phosphoribosyl-5-amino-4-imidazolecarboxamide formyltransferase, EC 2.1.2.3
   10-formyltetrahydrofolate(2-) + 5-amino-1-(5-phospho-D-ribosyl)imidazole-4-carboxamide(2-) <-> 5-formamido-1-(5-phospho-D-ribosyl)imidazole-4-carboxamide(2-) + (6S)-5,6,7,8-tetrahydrofolate  (intracellular)
   Genes: ABSDF1513 or ABSDF0893 or ABSDF2173 or MetaCyc_GCL9_3494_MONOMER

35. 5-formaminoimidazole-4-carboxamide-1-beta-D-ribofuranosyl 5'-monophosphate synthetase, EC 6.3.4.-
   ATP + 5-amino-1-(5-phospho-D-ribosyl)imidazole-4-carboxamide(2-) + formate <-> 5-formamido-1-(5-phospho-D-ribosyl)imidazole-4-carboxamide(2-) + ADP + phosphate  (intracellular)
   Genes: ABSDF1513

36. 10-Formyltetrahydrofolate:5'-phosphoribosylglycinamide formyltransferase, EC 2.1.2.2
   H(+) + N(2)-formyl-N(1)-(5-phospho-D-ribosyl)glycinamide(2-) + (6S)-5,6,7,8-tetrahydrofolate <-> 10-formyltetrahydrofolate(2-) + N(1)-(5-phospho-D-ribosyl)glycinamide(1-)  (intracellular)
   Genes: ABSDF0893 or ABSDF2173 or ABSDF1513 or MetaCyc_GCL9_3498_MONOMER

37. 5-Phospho-D-ribosylamine:glycine ligase (ADP-forming), EC 6.3.4.13
   H(+) + N(1)-(5-phospho-D-ribosyl)glycinamide(1-) + ADP + phosphate <-> glycine + ATP + 5-phosphonato-D-ribosylaminium(1-)  (intracellular)
   Genes: ABSDF1512 or MetaCyc_GCL9_3491_MONOMER

38. ATP:polynucleotide adenylyltransferase, EC 2.7.7.19, 2.7.7.48, 2.7.7.6
   ATP + A 3'-phosphopolynucleotide <-> diphosphate(3-) + A 3'-phosphopolynucleotide  (intracellular)
   Genes: ABSDF0321 or ABSDF0448 or ABSDF3242 or ABSDF3243

39. polyribonucleotide:phosphate adenylyltransferase, EC 2.7.7.8
   A 3'-phosphopolynucleotide + phosphate <-> A 3'-phosphopolynucleotide + ADP  (intracellular)
   Genes: ABSDF3154

40. polyribonucleotide:phosphate guanylyltransferase, EC 2.7.7.8
   A 3'-phosphopolynucleotide + phosphate <-> GDP(2-) + A 3'-phosphopolynucleotide  (intracellular)
   Genes: ABSDF3154

41. GTP:RNA guanylyltransferase (DNA-directed), EC 2.7.7.48, 2.7.7.6
   A 3'-phosphopolynucleotide + GTP <-> diphosphate(3-) + A 3'-phosphopolynucleotide  (intracellular)
   Genes: ABSDF0321 or ABSDF0448 or ABSDF3242 or ABSDF3243

42. Deoxyadenosine 5'-triphosphate:DNA deoxynucleotidyltransferase (DNA-directed), EC 2.7.7.7
   diphosphate(3-) + DNA <-> dATP + DNA  (intracellular)
   Genes: ABSDF0002 or ABSDF1361 or ABSDF1559 or ABSDF1725 or ABSDF2208 or ABSDF2897 or ABSDF2982 or ABSDF3309

43. ATP:dADP phosphotransferase, EC 2.7.4.6
   ATP + dADP <-> dATP + ADP  (intracellular)
   Genes: ABSDF3006 or MetaCyc_GCL9_3346_MONOMER

44. dATP:pyruvate 2-O-phosphotransferase, EC 2.7.1.40
   pyruvate + dATP <-> H(+) + dADP + phosphoenolpyruvate  (intracellular)
   Genes: ABSDF3006

45. 2'-Deoxyadenosine 5'-diphosphate:oxidized-thioredoxin 2'-oxidoreductase, EC 1.17.4.1
   thioredoxin + ADP <-> thioredoxin disulfide + H2O + dADP  (intracellular)
   Genes: ABSDF2721 or ABSDF2723

46. ATP:dAMP phosphotransferase, EC 2.7.4.11, 2.7.4.3
   dADP + ADP <-> ATP + dAMP  (intracellular)
   Genes: ABSDF2364

47. 2'-Deoxyadenosine 5'-monophosphate phosphohydrolase, EC 3.1.3.5
   H2O + dAMP <-> 2'-deoxyadenosine + phosphate  (intracellular)
   Genes: ABSDF1130 or ABSDF1976

48. ATP:deoxyadenosine 5'-phosphotransferase, EC 2.7.1.74, 2.7.1.76
   H(+) + dAMP + ADP <-> ATP + 2'-deoxyadenosine  (intracellular)
   Genes: ABSDF1130 or ABSDF1976

49. Deoxyadenosine:orthophosphate ribosyltransferase, EC 2.4.2.1, 2.4.2.4
   adenine + 2-deoxy-alpha-D-ribose 1-phosphate(2-) <-> 2'-deoxyadenosine + phosphate  (intracellular)

50. ATP:pyruvate 2-O-phosphotransferase, EC 2.7.1.40
   pyruvate + ATP <-> H(+) + ADP + phosphoenolpyruvate  (intracellular)
   Genes: ABSDF3006 or ABSDF1577

51. GTP:pyruvate 2-O-phosphotransferase, EC 2.7.1.40
   H(+) + pyruvate + GTP <-> H(+) + GDP(2-) + phosphoenolpyruvate  (intracellular)
   Genes: ABSDF3006

52. ATP:GMP phosphotransferase, EC 2.7.4.8
   H(+) + GMP(3-) + ATP <-> GDP(2-) + ADP  (intracellular)
   Genes: ABSDF0322 or MetaCyc_GCL9_3135_MONOMER

53. guanosine-3',5'-bis(diphosphate) 3'-diphosphohydrolase, EC 3.1.7.2
   H(+) + guanosine 3',5'-bis(diphosphate) + H2O <-> diphosphate(3-) + GDP(2-)  (intracellular)
   Genes: ABSDF0320 or MetaCyc_GCL9_1011_MONOMER

54. ATP:GDP phosphotransferase, EC 2.7.4.6, 2.7.4.8
   H(+) + GTP + ADP <-> ATP + GDP(2-)  (intracellular)
   Genes: ABSDF3006 or MetaCyc_GCL9_3346_MONOMER

55. GTP phosphohydrolase, EC 3.6.1.15, 3.6.1.3, 3.6.1.5, 3.6.5.-, 3.6.5.1, 3.6.5.2, 3.6.5.3, 3.6.5.4, 3.6.5.5, 3.6.5.6, 3.6.5.n1
   H(+) + H2O + GTP <-> H(+) + GDP(2-) + phosphate  (intracellular)
   Genes: MetaCyc_GCL9_1323_MONOMER

56. Xanthosine-5'-phosphate:ammonia ligase (AMP-forming), EC 6.3.4.1, 6.3.5.2
   2 H(+) + diphosphate(3-) + GMP(3-) + AMP <-> NH4(+) + 5'-xanthylate(2-) + ATP  (intracellular)
   Genes: ABSDF0144 or ABSDF1633 or MetaCyc_GCL9_3148_MONOMER

57. Guanine aminohydrolase, EC 3.5.4.3
   H(+) + H2O + guanine <-> NH4(+) + 9H-xanthine  (intracellular)
   Genes: ABSDF2232 or ABSDF3672 or MetaCyc_GCL9_3150_MONOMER or MetaCyc_GCL9_3151_MONOMER

58. XMP:pyrophosphate phosphoribosyltransferase, EC 2.4.2.22, 2.4.2.8
   9H-xanthine + 5-phosphoribosyl diphosphate <-> diphosphate(3-) + 5'-xanthylate(2-)  (intracellular)
   Genes: ABSDF3674 or ABSDF0471 or MetaCyc_GCL9_3773_MONOMER

59. GMP:diphosphate 5-phospho-alpha-D-ribosyltransferase, EC 2.4.2.22, 2.4.2.7, 2.4.2.8
   guanine + 5-phosphoribosyl diphosphate <-> diphosphate(3-) + GMP(3-)  (intracellular)
   Genes: ABSDF3674 or ABSDF0471 or MetaCyc_GCL9_3773_MONOMER or MetaCyc_GCL9_3190_MONOMER

60. Guanosine 5'-monophosphate phosphohydrolase, EC 3.1.3.1, 3.1.3.2, 3.1.3.25, 3.1.3.31, 3.1.3.5, 3.1.3.6, 3.6.1.11
   guanosine + phosphate <-> GMP(3-) + H2O  (intracellular)
   Genes: ABSDF1130 or ABSDF1976

61. GTP diphosphohydrolase (diphosphate-forming), EC 3.5.4.25, 3.6.1.19, 3.6.1.55, 3.6.1.8, 3.6.1.9
   H2O + GTP <-> H(+) + diphosphate(3-) + GMP(3-)  (intracellular)
   Genes: ABSDF3036

62. Deoxyguanosine 5'-triphosphate:DNA deoxynucleotidyltransferase (DNA-directed), EC 2.7.7.7
   diphosphate(3-) + DNA <-> dGTP(3-) + DNA  (intracellular)
   Genes: ABSDF0002 or ABSDF1361 or ABSDF1559 or ABSDF1725 or ABSDF2208 or ABSDF2897 or ABSDF2982 or ABSDF3309

63. ATP:dGDP phosphotransferase, EC 2.7.4.6
   H(+) + ATP + dGDP <-> dGTP(3-) + ADP  (intracellular)
   Genes: ABSDF3006 or MetaCyc_GCL9_3346_MONOMER

64. dGTP:pyruvate 2-O-phosphotransferase, EC 2.7.1.40
   pyruvate + dGTP(3-) <-> H(+) + dGDP + phosphoenolpyruvate  (intracellular)
   Genes: ABSDF3006

65. ATP:sulfate adenylyltransferase, EC 2.7.7.4
   H(+) + ATP + sulfate <-> diphosphate(3-) + adenosine 5'-phosphosulfate  (intracellular)
   Genes: ABSDF2393 or ABSDF2394 or MetaCyc_GCL9_2982_MONOMER or MetaCyc_GCL9_2988_MONOMER

66. ATP:adenylylsulfate 3'-phosphotransferase, EC 2.7.1.25
   H(+) + 3'-phosphoadenosine-5'-phosphosulfate + ADP <-> adenosine 5'-phosphosulfate + ATP  (intracellular)
   Genes: ABSDF1831

67. XTP pyrophosphohydrolase, EC 3.6.1.-, 3.6.1.19
   H(+) + diphosphate(3-) + 5'-xanthylate(2-) <-> XTP(3-) + H2O  (intracellular)
   Genes: ABSDF3036

68. 2'-Deoxyinosine-5'-triphosphate pyrophosphohydrolase, EC 3.6.1.-, 3.6.1.19
   dITP + H2O <-> H(+) + diphosphate(3-) + dIMP  (intracellular)
   Genes: ABSDF3036

69. AMP:diphosphate phospho-D-ribosyltransferase, EC 2.4.2.7, 2.4.2.8
   adenine + 5-phosphoribosyl diphosphate <-> diphosphate(3-) + AMP  (intracellular)

70. Xanthosine 5'-phosphate phosphohydrolase, EC 3.1.3.5
   H2O + 5'-xanthylate(2-) <-> xanthosine + phosphate  (intracellular)
   Genes: ABSDF1130 or ABSDF1976

71. Xanthosine:orthophosphate ribosyltransferase, EC 2.4.2.-, 2.4.2.1
   9H-xanthine + alpha-D-ribose 1-phosphate(2-) <-> xanthosine + phosphate  (intracellular)

72. hypoxanthine:NAD+ oxidoreductase, EC 1.1.1.204, 1.17.1.4
   H2O + hypoxanthine + NAD(+) <-> H(+) + NADH(2-) + 9H-xanthine  (intracellular)
   Genes: ABSDF1158 or ABSDF1159 or MetaCyc_GCL9_1444_MONOMER or MetaCyc_GCL9_3768_MONOMER or MetaCyc_GCL9_3769_MONOMER

73. xanthine:NAD+ oxidoreductase, EC 1.1.1.204, 1.17.1.4
   H(+) + NADH(2-) + 7,9-dihydro-1H-purine-2,6,8(3H)-trione <-> 9H-xanthine + H2O + NAD(+)  (intracellular)
   Genes: ABSDF1158 or ABSDF1159

74. urate,NADH:oxygen oxidoreductase (5-hydroxyisourate forming), EC 1.14.13.113
   H(+) + NADH(2-) + dioxygen + 7,9-dihydro-1H-purine-2,6,8(3H)-trione <-> 5-hydroxyisouric acid + H2O + NAD(+)  (intracellular)
   Genes: ABSDF3498

75. 5-hydroxyisourate amidohydrolase, EC 3.5.2.17
   H(+) + 5-hydroxy-2-oxo-4-ureido-2,5-dihydro-1H-imidazole-5-carboxylate <-> 5-hydroxyisouric acid + H2O  (intracellular)
   Genes: ABSDF3492

76. Urate:oxygen oxidoreductase, EC 1.7.3.3
   H2O + dioxygen + 7,9-dihydro-1H-purine-2,6,8(3H)-trione <-> 5-hydroxyisouric acid + hydrogen peroxide  (intracellular)
   Genes: ABSDF3498

77. Hypoxanthine:oxygen oxidoreductase, EC 1.17.1.4, 1.17.3.2, 1.2.3.11
   H2O + hypoxanthine + dioxygen <-> 9H-xanthine + hydrogen peroxide  (intracellular)
   Genes: ABSDF1158 or ABSDF1159

78. Xanthine:oxygen oxidoreductase, EC 1.17.3.2
   hydrogen peroxide + 7,9-dihydro-1H-purine-2,6,8(3H)-trione <-> 9H-xanthine + H2O + dioxygen  (intracellular)
   Genes: ABSDF1158 or ABSDF1159

79. inosine:phosphate alpha-D-ribosyltransferase, EC 2.4.2.1, 2.4.2.15, 2.4.2.44
   hypoxanthine + alpha-D-ribose 1-phosphate(2-) <-> inosine + phosphate  (intracellular)

80. 1-(5'-Phosphoribosyl)-5-amino-4-(N-succinocarboxamide)-imidazole AMP-lyase, EC 4.3.2.2
   (2S)-2-[5-amino-1-(5-O-phosphonato-beta-D-ribosyl)imidazole-4-carboxamido]succinate <-> 5-amino-1-(5-phospho-D-ribosyl)imidazole-4-carboxamide(2-) + fumarate(2-)  (intracellular)
   Genes: ABSDF1122 or MetaCyc_GCL9_3489_MONOMER

81. 1-(5-Phosphoribosyl)-5-amino-4-carboxyimidazole:L-aspartate ligase (ADP-forming), EC 6.3.2.6
   H(+) + (2S)-2-[5-amino-1-(5-O-phosphonato-beta-D-ribosyl)imidazole-4-carboxamido]succinate + ADP + phosphate <-> ATP + L-aspartate(1-) + 5-amino-1-(5-phosphonato-D-ribosyl)imidazole-4-carboxylate  (intracellular)
   Genes: ABSDF3608 or MetaCyc_GCL9_3490_MONOMER

82. 5-carboxyamino-1-(5-phospho-D-ribosyl)imidazole carboxymutase, EC 5.4.99.18
   5-amino-1-(5-phosphonato-D-ribosyl)imidazole-4-carboxylate <-> 5-carboxylatoamino-1-(5-O-phosphonato-D-ribosyl)imidazole(3-)  (intracellular)
   Genes: ABSDF3659

83. ATP:ADP phosphatransferase, EC 2.4.2.12, 2.7.4.6, 3.6.4.10
   ATP + ADP <-> ATP + ADP  (intracellular)
   Genes: ABSDF3006

84. ATP:AMP phosphotransferase, EC 2.7.4.3
   AMP + ATP <-> 2 ADP  (intracellular)
   Genes: ABSDF2364 or MetaCyc_GCL9_2853_MONOMER

85. ATP:IDP phosphotransferase, EC 2.7.4.6
   H(+) + ATP + IDP <-> ITP(3-) + ADP  (intracellular)
   Genes: ABSDF3006

86. guanosine 3'-diphosphate 5'-triphosphate 5'-phosphohydrolase, EC 3.6.1.11, 3.6.1.40
   2 H(+) + guanosine 3',5'-bis(diphosphate) + phosphate <-> H(+) + guanosine 3'-diphosphate 5'-triphosphate + H2O  (intracellular)
   Genes: ABSDF2902

87. ATP:GTP 3'-diphosphotransferase, EC 2.7.6.5
   H(+) + AMP + guanosine 3'-diphosphate 5'-triphosphate <-> ATP + GTP  (intracellular)
   Genes: ABSDF2941 or MetaCyc_GCL9_3528_MONOMER

88. P1,P4-bis(5'-adenosyl)-tetraphosphate nucleotidebisphosphohydrolase, EC 3.6.1.41
   2 H(+) + 2 ADP <-> P(1),P(4)-bis(5'-adenosyl) tetraphosphate(4-) + H2O  (intracellular)
   Genes: ABSDF2860 or MetaCyc_GCL9_2874_MONOMER

89. ATP:dIDP phosphotransferase, EC 2.7.4.6
   dIDP + ATP <-> dITP + ADP  (intracellular)
   Genes: ABSDF3006

90. ATP:adenosine 5'-phosphotransferase, EC 2.7.1.20, 2.7.1.74
   H(+) + AMP + ADP <-> adenosine + ATP  (intracellular)
   Genes: ABSDF1130 or ABSDF1976

91. Adenosine 5'-monophosphate phosphohydrolase, EC 3.1.3.1, 3.1.3.2, 3.1.3.31, 3.1.3.5, 3.1.3.6, 3.6.1.11, 3.6.1.5, 3.6.1.9
   adenosine + phosphate <-> AMP + H2O  (intracellular)
   Genes: ABSDF1130 or ABSDF1976

92. Adenosine:phosphate alpha-D-ribosyltransferase, EC 2.4.2.1, 2.4.2.28
   adenosine + phosphate <-> adenine + alpha-D-ribose 1-phosphate(2-)  (intracellular)

93. guanosine:phosphate alpha-D-ribosyltransferase, EC 2.4.2.1, 2.4.2.15
   guanine + alpha-D-ribose 1-phosphate(2-) <-> guanosine + phosphate  (intracellular)

94. ATP phosphohydrolase, EC 3.6.3.6
   H2O + ATP <-> H(+) + ADP + phosphate  (intracellular)
   Genes: MetaCyc_GCL9_2576_MONOMER

Genes: ABSDF1961, ABSDF2627, MetaCyc_GCL9_1915_MONOMER, MetaCyc_GCL9_3477_MONOMER, ABSDF2549, ABSDF2721, ABSDF2723, ABSDF1277, MetaCyc_GCL9_3493_MONOMER, ABSDF1512, MetaCyc_GCL9_3491_MONOMER, ABSDF0893, ABSDF2173, ABSDF1513, MetaCyc_GCL9_3498_MONOMER, ABSDF0894, MetaCyc_GCL9_3497_MONOMER, MetaCyc_GCL9_3494_MONOMER, ABSDF1122, MetaCyc_GCL9_3489_MONOMER, ABSDF3608, MetaCyc_GCL9_3490_MONOMER, ABSDF3154, ABSDF0321, ABSDF0448, ABSDF3242, ABSDF3243, ABSDF0002, ABSDF1361, ABSDF1559, ABSDF1725, ABSDF2208, ABSDF2897, ABSDF2982, ABSDF3309, ABSDF3006, MetaCyc_GCL9_3346_MONOMER, ABSDF2364, MetaCyc_GCL9_2853_MONOMER, ABSDF1437, MetaCyc_GCL9_3488_MONOMER, ABSDF1130, ABSDF1976, ABSDF1427, ABSDF2749, MetaCyc_GCL9_2850_MONOMER, MetaCyc_GCL9_2851_MONOMER, ABSDF3449, MetaCyc_GCL9_3149_MONOMER, ABSDF0144, ABSDF1633, MetaCyc_GCL9_3148_MONOMER, ABSDF3674, MetaCyc_GCL9_3773_MONOMER, MetaCyc_GCL9_3190_MONOMER, ABSDF0471, ABSDF0322, MetaCyc_GCL9_3135_MONOMER, ABSDF2232, ABSDF3672, MetaCyc_GCL9_3150_MONOMER, MetaCyc_GCL9_3151_MONOMER, ABSDF3499, MetaCyc_GCL9_2858_MONOMER, ABSDF3490, ABSDF2374, ABSDF2376, ABSDF2377, MetaCyc_GCL9_3746_MONOMER, MetaCyc_GCL9_3747_MONOMER, MetaCyc_GCL9_3748_MONOMER, ABSDF3500, MetaCyc_GCL9_2866_MONOMER, ABSDF3492, ABSDF0320, MetaCyc_GCL9_1011_MONOMER, ABSDF2902, ABSDF2941, MetaCyc_GCL9_3528_MONOMER, ABSDF2860, MetaCyc_GCL9_2874_MONOMER, ABSDF2393, ABSDF2394, MetaCyc_GCL9_2982_MONOMER, MetaCyc_GCL9_2988_MONOMER, ABSDF1158, ABSDF1159, MetaCyc_GCL9_1444_MONOMER, MetaCyc_GCL9_3768_MONOMER, MetaCyc_GCL9_3769_MONOMER, ABSDF0918, MetaCyc_GCL9_3496_MONOMER, ABSDF3036, ABSDF0917, MetaCyc_GCL9_3014_MONOMER, ABSDF3282, MetaCyc_GCL9_2898_MONOMER, ABSDF3658, ABSDF3659, ABSDF3491, MetaCyc_GCL9_2730_MONOMER, ABSDF3498, ABSDF1831, ABSDF1577, MetaCyc_GCL9_1323_MONOMER, MetaCyc_GCL9_2576_MONOMER, MetaCyc_GCL9_3492_MONOMER, MetaCyc_GCL9_3495_MONOMER